One subsystem of Alcanivorax-pacificus (paromita98/RECONSTRUCTION-OF-GENOME-SCALE-METABOLIC-MODEL), a genome-scale metabolic model of Isoalcanivorax pacificus: 4 reactions.

reaction | equation | compartment | EC | gene rule | PMID
lithocholate dehydrogenase | NADP + Lithocholate <-> H+ + NADPH + 3-Oxo-5beta-cholanate | cytosol | 1.1.1.392 | - | -
3beta-hydroxycholanate 3-dehydrogenase (NADP+) forming isoLCA | NADP + Isolithocholate <-> H+ + NADPH + 3-Oxo-5beta-cholanate | cytosol | 1.1.1.393 | - | -
3alpha-hydroxycholanate dehydrogenase (NADP+) utilizing DCA | NADP + Deoxycholate <-> H+ + NADPH + (5beta,12alpha)-12-hydroxy-3-oxocholan-24-oate | cytosol | 1.1.1.392 | - | -
3beta-hydroxycholanate 3-dehydrogenase (NADP+) forming isoDCA | NADP + 3beta,12alpha-dihydroxy-5beta-cholan-24-oate <-> H+ + NADPH + (5beta,12alpha)-12-hydroxy-3-oxocholan-24-oate | cytosol | 1.1.1.393 | - | -

Subsystem: iso-bile acids biosynthesis II